Path2Models BMID000000142472: Reactions with no subsystem (part 2 of 3)
Organism: Chlamydia trachomatis E/SotonE8
364 reactions and 152 genes.

- H(+) + a cis,cis-delta11,23-3-oxo-C42:2-[acp] + NADPH ⇌ a cis,cis-delta11,23-3-hydroxyC42:2-[acp] + NADP(+) in the intracellular. MNXR64075_i (EC 1.1.1.100), encoded by MetaCyc_GJU4_251_MONOMER.
- H(+) + a cis,cis-delta5,17-3-oxo-C36:2-[acp] + NADPH ⇌ a cis,cis-delta5,17-3-hydroxyC36:2[acp] + NADP(+) in the intracellular. MNXR64058_i (EC 1.1.1.100), encoded by MetaCyc_GJU4_251_MONOMER.
- H(+) + a cis,cis-delta17,35-3-oxo-C54:2-[acp] + NADPH ⇌ a cis,cis-delta17,35-3-hydroxyC54:2-[acp] + NADP(+) in the intracellular. MNXR64025_i (EC 1.1.1.100), encoded by MetaCyc_GJU4_251_MONOMER.
- H(+) + a cis,cis-delta9,21-3-oxo-C40:2-[acp] + NADPH ⇌ a cis,cis-delta9,21-3-hydroxyC40:2-[acp] + NADP(+) in the intracellular. MNXR64037_i (EC 1.1.1.100), encoded by MetaCyc_GJU4_251_MONOMER.
- H(+) + a cis,cis-delta13,31-3-oxo-C50:2-[acp] + NADPH ⇌ a cis,cis-delta13,31-3-hydroxy C50:2-[acp] + NADP(+) in the intracellular. MNXR64011_i (EC 1.1.1.100), encoded by MetaCyc_GJU4_251_MONOMER.
- H(+) + a cis-delta7-3-oxo-C26:1-[acp] + NADPH ⇌ a cis-delta7-3-hydroxyC26:1-[acp] + NADP(+) in the intracellular. MNXR64052_i (EC 1.1.1.100), encoded by MetaCyc_GJU4_251_MONOMER.
- H(+) + a cis,cis-delta9,27-3-oxo-C46:2-[acp] + NADPH ⇌ a cis,cis-delta9,27-3-hydroxyC46:2-[acp] + NADP(+) in the intracellular. MNXR64073_i (EC 1.1.1.100), encoded by MetaCyc_GJU4_251_MONOMER.
- H(+) + a cis,cis-delta15,27-3-oxo-C46:2-[acp] + NADPH ⇌ a cis,cis-delta15,27-3-hydroxyC46:2-[acp] + NADP(+) in the intracellular. MNXR64065_i (EC 1.1.1.100), encoded by MetaCyc_GJU4_251_MONOMER.
- H(+) + a cis,cis-delta19,37-3-oxo-C56:2-[acp] + NADPH ⇌ a cis,cis-delta19,37-3-hydroxy-C56:2-[acp] + NADP(+) in the intracellular. MNXR64059_i (EC 1.1.1.100), encoded by MetaCyc_GJU4_251_MONOMER.
- H(+) + a cis-delta15-3-oxo-C34:1-[acp] + NADPH ⇌ a cis-delta15-3-hydroxyC34:1-[acp] + NADP(+) in the intracellular. MNXR64051_i (EC 1.1.1.100), encoded by MetaCyc_GJU4_251_MONOMER.
- H(+) + a cis-delta13-3-oxo-C32:1-[acp] + NADPH ⇌ a cis-delta13-3-hydroxyC32:1-[acp] + NADP(+) in the intracellular. MNXR64039_i (EC 1.1.1.100), encoded by MetaCyc_GJU4_251_MONOMER.
- H(+) + a 3-oxo-petroslinoyl-[acp] + NADPH ⇌ a (R)-3-hydroxypetroselinoyl-[acp] + NADP(+) in the intracellular. MNXR23888_i (EC 1.1.1.100), encoded by MetaCyc_GJU4_251_MONOMER.
- a petrosel-2-enoyl-[acp] + H2O ⇌ a (R)-3-hydroxypetroselinoyl-[acp] in the intracellular. MNXR23889_i (EC 4.2.1.-), no gene assigned.
- H(+) + a 3-oxo-glutaryl-[acp] methyl ester + NADPH ⇌ a 3R-hydroxyglutaryl-[acp] methyl ester + NADP(+) in the intracellular. MNXR21506_i (EC 1.1.1.100), no gene assigned.
- a 3R-hydroxyglutaryl-[acp] methyl ester ⇌ an enoylglutaryl-[acp] methyl ester + H2O in the intracellular. MNXR21507_i (EC 4.2.1.59), no gene assigned.
- H(+) + NADPH + a 3-oxo-palmitoyl-[acp] ⇌ an (R)-3-hydroxypalmitoyl-[acp] + NADP(+) in the intracellular. MNXR23882_i (EC 1.1.1.100), encoded by MetaCyc_GJU4_251_MONOMER or MetaCyc_GJU4_863_MONOMER.
- H2O + a trans hexadecenoyl-[acp] ⇌ an (R)-3-hydroxypalmitoyl-[acp] in the intracellular. MNXR20008_i (EC 4.2.1.59), encoded by MetaCyc_GJU4_863_MONOMER.
- H(+) + NADPH + a trans hex-2-enoyl-[acp] ⇌ NADP(+) + a hexanoyl-[acp] in the intracellular. MNXR23866_i (EC 1.3.1.39), encoded by MetaCyc_GJU4_863_MONOMER.
- H(+) + a hexanoyl-[acp] + malonyl-CoA ⇌ CoA + CO(2) + a 3-oxo-octanoyl-[acp] in the intracellular. MNXR63793_i (EC 2.3.1.41), encoded by MetaCyc_GJU4_863_MONOMER.
- H(+) + NADPH + a 3-oxo-octanoyl-[acp] ⇌ a (R)-3-hydroxyoctanoyl-[acp] + NADP(+) in the intracellular. MNXR23868_i (EC 1.1.1.100), encoded by MetaCyc_GJU4_251_MONOMER or MetaCyc_GJU4_863_MONOMER.
- H2O + a trans oct-2-enoyl-[acp] ⇌ a (R)-3-hydroxyoctanoyl-[acp] in the intracellular. MNXR20007_i (EC 4.2.1.59), encoded by MetaCyc_GJU4_863_MONOMER.
- H(+) + NADPH + a trans dodec-2-enoyl-[acp] ⇌ NADP(+) + a dodecanoyl-[acp] in the intracellular. MNXR23876_i (EC 1.3.1.39), no gene assigned.
- H(+) + a dodecanoyl-[acp] + malonyl-CoA ⇌ CoA + CO(2) + a 3-oxo-myristoyl-[acp] in the intracellular. MNXR63796_i (EC 2.3.1.41), encoded by MetaCyc_GJU4_863_MONOMER.
- H(+) + a butyryl-[acp] + malonyl-CoA ⇌ CoA + CO(2) + a 3-oxo-hexanoyl-[acp] in the intracellular. MNXR63792_i (EC 2.3.1.41), encoded by MetaCyc_GJU4_863_MONOMER.
- H(+) + NADPH + a 3-oxo-hexanoyl-[acp] ⇌ an (R)-3-hydroxyhexanoyl-[acp] + NADP(+) in the intracellular. MNXR23864_i (EC 1.1.1.100), encoded by MetaCyc_GJU4_251_MONOMER or MetaCyc_GJU4_863_MONOMER.
- H2O + a trans hex-2-enoyl-[acp] ⇌ an (R)-3-hydroxyhexanoyl-[acp] in the intracellular. MNXR23865_i (EC 4.2.1.59), no gene assigned.
- H(+) + NADPH + a 3-oxo-docosapentaenoyl [acp] ⇌ NADP(+) + 3R-hydroxy-docosapentaenoyl [acp] in the intracellular. MNXR62742_i (EC 1.1.1.100), encoded by MetaCyc_GJU4_251_MONOMER or MetaCyc_GJU4_863_MONOMER.
- H(+) + NADPH + a trans hexadecenoyl-[acp] ⇌ a palmitoyl-[acp] + NADP(+) in the intracellular. MNXR23883_i (EC 1.3.1.39), no gene assigned.
- a palmitoyl-[acp] + a malonyl-[acp] ⇌ a 3-oxo-stearoyl-[acp] + CO(2) + holo-[acyl-carrier protein] in the intracellular. RXN3O-1803, no gene assigned.
- a 3-oxo-cis-vaccenoyl-[acp] + CO(2) + holo-[acyl-carrier protein] ⇌ a palmitoleoyl-[acp] + a malonyl-[acp] in the intracellular. MNXR36778_i (EC 2.3.1.179), no gene assigned.
- CoA + CO(2) + a 3-oxo-behenoyl-[acp] ⇌ icosanoyl-CoA(4-) + a malonyl-[acp] in the intracellular. MNXR24531_i (EC 2.3.1.41), encoded by MetaCyc_GJU4_253_MONOMER or MetaCyc_GJU4_819_MONOMER.
- CO(2) + a 3-oxo-palmitoyl-[acp] + holo-[acyl-carrier protein] ⇌ a myristoyl-[acp] + a malonyl-[acp] in the intracellular. MNXR37885_i (EC 2.3.1.41), no gene assigned.
- H(+) + NADPH + a trans tetradec-2-enoyl-[acp] ⇌ NADP(+) + a myristoyl-[acp] in the intracellular. MNXR23880_i (EC 1.3.1.39), no gene assigned.
- H(+) + a myristoyl-[acp] + malonyl-CoA ⇌ CoA + CO(2) + a 3-oxo-palmitoyl-[acp] in the intracellular. MNXR63797_i (EC 2.3.1.41), encoded by MetaCyc_GJU4_863_MONOMER.
- H(+) + an octanoyl-[acp] + malonyl-CoA ⇌ CoA + CO(2) + a 3-oxo-decanoyl-[acp] in the intracellular. MNXR63794_i (EC 2.3.1.41), encoded by MetaCyc_GJU4_863_MONOMER.
- H(+) + NADPH + a 3-oxo-decanoyl-[acp] ⇌ NADP(+) + an (R)-3-hydroxydecanoyl-[acp] in the intracellular. MNXR23871_i (EC 1.1.1.100), encoded by MetaCyc_GJU4_251_MONOMER or MetaCyc_GJU4_863_MONOMER.
- H2O + a trans-Δ2-decenoyl-[acp] ⇌ an (R)-3-hydroxydecanoyl-[acp] in the intracellular. MNXR20342_i (EC 4.2.1.59), encoded by MetaCyc_GJU4_863_MONOMER.
- H(+) + NADPH + an acetoacetyl-[acp] ⇌ NADP(+) + a (R)-3-hydroxybutanoyl-[acp] in the intracellular. MNXR23861_i (EC 1.1.1.100), encoded by MetaCyc_GJU4_251_MONOMER or MetaCyc_GJU4_863_MONOMER.
- H2O + a crotonyl-[acp] ⇌ a (R)-3-hydroxybutanoyl-[acp] in the intracellular. MNXR20006_i (EC 4.2.1.59), no gene assigned.
- H(+) + NADPH + a crotonyl-[acp] ⇌ NADP(+) + a butyryl-[acp] in the intracellular. MNXR23862_i (EC 1.3.1.39), encoded by MetaCyc_GJU4_863_MONOMER.
- CO(2) + a 3-oxo-hexanoyl-[acp] + holo-[acyl-carrier protein] ⇌ a butyryl-[acp] + a malonyl-[acp] in the intracellular. MNXR37880_i (EC 2.3.1.41), no gene assigned.
- H(+) + NADH(2-) + a crotonyl-[acp] ⇌ a butyryl-[acp] + NAD(+) in the intracellular. MNXR23948_i (EC 1.3.1.9), no gene assigned.
- H(+) + NADH(2-) + lipoamide ⇌ (R)-dihydrolipoamide + NAD(+) in the intracellular. Dihydrolipoamide:NAD+ oxidoreductase (EC 1.8.1.4), encoded by MetaCyc_GJU4_588_MONOMER.
- H(+) + NADH(2-) + a trans-2-enoyl-[acyl-carrier protein] ⇌ a 2,3,4-saturated fatty acyl-[acp] + NAD(+) in the intracellular. MNXR20330_i (EC 1.3.1.9), no gene assigned.
- H(+) + NADH(2-) + a trans hexadecenoyl-[acp] ⇌ a palmitoyl-[acp] + NAD(+) in the intracellular. MNXR23954_i (EC 1.3.1.9), no gene assigned.
- H2O + a palmitoyl-[acp] ⇌ H(+) + palmitate + holo-[acyl-carrier protein] in the intracellular. MNXR37887_i (EC 3.1.2.14), no gene assigned.
- an octanoyl-[acp] + lipoylprotein ⇌ a [lipoyl-carrier protein] N6-octanoyl-L-lysine + holo-[acyl-carrier protein] in the intracellular. MNXR63989_i (EC 2.3.1.181), no gene assigned.
- ATP + octanoate + lipoylprotein ⇌ diphosphate(3-) + AMP + a [lipoyl-carrier protein] N6-octanoyl-L-lysine in the intracellular. MNXR63877_i, no gene assigned.
- 2 5'-deoxyadenosine + 2 L-methionine zwitterion + a [lipoyl-carrier protein] N6-lipoyl-L-lysine ⇌ 2 S-adenosyl-L-methionine + a [lipoyl-carrier protein] N6-octanoyl-L-lysine + 2 hydrogen sulfide in the intracellular. MNXR63990_i (EC 2.8.1.8), encoded by MetaCyc_GJU4_589_MONOMER.
- H(+) + S-adenosyl-L-homocysteine + menaquinol-8 ⇌ S-adenosyl-L-methionine + 2-demethylmenaquinol-8 in the intracellular. MNXR710_i (EC 2.1.1.163), encoded by MetaCyc_GJU4_454_MONOMER.
- H(+) + S-adenosyl-L-homocysteine + tRNA containing 5-methylaminomethyl-2-thiouridylate ⇌ S-adenosyl-L-methionine + a tRNA containing 5-aminomethyl-2-thiouridine in the intracellular. S-adenosyl-L-methionine:tRNA 5-methylaminomethyl-2-thiouridine methyltransferase (EC 2.1.1.61), encoded by MetaCyc_GJU4_301_MONOMER.
- S-adenosyl-L-homocysteine + malonyl-CoA methyl ester ⇌ S-adenosyl-L-methionine + malonyl-CoA in the intracellular. MNXR62389_i (EC 2.1.1.197), no gene assigned.
- S-adenosyl-L-homocysteine + N7-methylguanine46 in tRNA ⇌ guanine46 in tRNA + S-adenosyl-L-methionine in the intracellular. MNXR24845_i (EC 2.1.1.33), encoded by MetaCyc_GJU4_882_MONOMER.
- H(+) + S-adenosyl-L-homocysteine + N1-methylguanine9 in tRNA ⇌ guanine9 in tRNA + S-adenosyl-L-methionine in the intracellular. MNXR57541_i (EC 2.1.1.221), encoded by MetaCyc_GJU4_28_MONOMER.
- H(+) + S-adenosyl-L-homocysteine + N1-methylguanine37 in tRNA ⇌ guanine37 in tRNA + S-adenosyl-L-methionine in the intracellular. MNXR57540_i (EC 2.1.1.228), encoded by MetaCyc_GJU4_28_MONOMER.
- H(+) + S-adenosyl-L-homocysteine + ubiquinol-8 ⇌ S-adenosyl-L-methionine + 3-demethylubiquinol-8 in the intracellular. MNXR1632_i (EC 2.1.1.64), no gene assigned.
- H(+) + a 1,2-diacylglycerol-3-phosphate + CTP(3-) ⇌ diphosphate(3-) + a CDP-2,3,4-saturated-diacylglycerol in the intracellular. MNXR63932_i (EC 2.7.7.41), encoded by MetaCyc_GJU4_478_MONOMER.
- 2 H(+) + diphosphate(3-) + AMP + a [tRNAIle2]-2-lysidine34 ⇌ a [tRNAIle2]-cytidine34 + ATP + L-lysinium(1+) in the intracellular. MNXR63196_i (EC 6.3.4.19), encoded by MetaCyc_GJU4_895_MONOMER.
- 4-hydroxybenzoate + all-trans-Heptaprenyl diphosphate ⇌ diphosphate(3-) + 3-heptaprenyl-4-hydroxybenzoate in the intracellular. MNXR63715_i (EC 2.5.1.39), encoded by MetaCyc_GJU4_230_MONOMER.
- H(+) + diphosphate(3-) + 3-decaprenyl-4-hydroxybenzoate ⇌ 4-hydroxybenzoate + all-trans-decaprenyl diphosphate in the intracellular. MNXR56197_i (EC 2.5.1.39), encoded by MetaCyc_GJU4_230_MONOMER.
- 4-hydroxybenzoate + a polyisoprenyl diphosphate ⇌ diphosphate(3-) + a 4-hydroxy-3-polyprenylbenzoate in the intracellular. MNXR21421_i (EC 2.5.1.39), encoded by MetaCyc_GJU4_230_MONOMER.
- H(+) + 2 phosphate ⇌ diphosphate(3-) + H2O in the intracellular. diphosphate phosphohydrolase (EC 3.6.1.1), encoded by MetaCyc_GJU4_821_MONOMER.
- Dimethylallyl diphosphate + polynucleotide ⇌ diphosphate(3-) + a tRNA containing N6-dimethylallyladenosine in the intracellular. MNXR63935_i (EC 2.5.1.75), encoded by MetaCyc_GJU4_815_MONOMER.
- ATP + messenger RNA ⇌ diphosphate(3-) + messenger RNA in the intracellular. MNXR62071_i (EC 2.7.7.19), encoded by MetaCyc_GJU4_432_MONOMER or MetaCyc_GJU4_744_MONOMER.
- 2'-deoxyribonucleoside triphosphate + DNA ⇌ diphosphate(3-) + DNA in the intracellular. Deoxynucleoside triphosphate:DNA deoxynucleotidyltransferase (EC 2.7.7.31, 2.7.7.49, 2.7.7.7), encoded by MetaCyc_GJU4_79_MONOMER or MetaCyc_GJU4_275_MONOMER or MetaCyc_GJU4_523_MONOMER or MetaCyc_GJU4_567_MONOMER or MetaCyc_GJU4_576_MONOMER.
- H2O + a RNA-DNA hybrid ⇌ DNA + a nucleoside monophosphate in the intracellular. MNXR61655_i (EC 3.1.26.4), encoded by MetaCyc_GJU4_30_MONOMER.
- a tRNA precursor with a 5' extension and a long 3' trailer ⇌ a tRNA precursor with a 5' extension + a nucleoside monophosphate in the intracellular. MNXR37944_i (EC 3.1.13.1), encoded by MetaCyc_GJU4_419_MONOMER.
- ribonucleoside diphosphate + a tRNA precursor with a 5' extension ⇌ a tRNA precursor with a 5' extension and a short 3' extension + phosphate in the intracellular. MNXR37999_i (EC 2.7.7.56), encoded by MetaCyc_GJU4_897_MONOMER.
- a tRNA precursor with a 5' extension and a long 3' trailer ⇌ a tRNA precursor with a 5' extension and a short 3' extension + a nucleoside monophosphate in the intracellular. MNXR37998_i (EC 3.1.13.1), encoded by MetaCyc_GJU4_366_MONOMER or MetaCyc_GJU4_419_MONOMER.
- a tRNA precursor with a 5' extension and a short 3' extension ⇌ a tRNA precursor with a 5' extension + a nucleoside monophosphate in the intracellular. MNXR38001_i (EC 3.1.13.5), no gene assigned.
- a tRNA precursor with a 5' extension ⇌ a single-stranded RNA + an uncharged tRNA in the intracellular. MNXR24308_i (EC 3.1.26.5), encoded by MetaCyc_GJU4_366_MONOMER.
- RNase III mRNA processing substrate ⇌ RNase III processing product mRNA + 2 a single-stranded RNA in the intracellular. MNXR19663_i (EC 3.1.26.3), encoded by MetaCyc_GJU4_311_MONOMER or MetaCyc_GJU4_366_MONOMER.
- RNase E mRNA processing substrate ⇌ RNase E processing product mRNA + a single-stranded RNA in the intracellular. MNXR24321_i (EC 3.1.26.12), encoded by MetaCyc_GJU4_366_MONOMER or MetaCyc_GJU4_859_MONOMER.
- RNase E degradation substrate mRNA ⇌ a single-stranded RNA in the intracellular. MNXR19661_i (EC 3.1.26.12), encoded by MetaCyc_GJU4_366_MONOMER or MetaCyc_GJU4_859_MONOMER.
- 5S rRNA + 2 a single-stranded RNA ⇌ 9S rRNA in the intracellular. MNXR24322_i (EC 3.1.26.12), encoded by MetaCyc_GJU4_366_MONOMER or MetaCyc_GJU4_859_MONOMER.
- RNase G degradation substrate mRNA ⇌ 2 a single-stranded RNA in the intracellular. MNXR24323_i (EC 3.1.26.12), encoded by MetaCyc_GJU4_366_MONOMER or MetaCyc_GJU4_859_MONOMER.
- a tRNA precursor with a 5' extension and a short 3' extension ⇌ a single-stranded RNA + a tRNA precursor with a short 3' extension in the intracellular. MNXR19665_i (EC 3.1.26.5), encoded by MetaCyc_GJU4_366_MONOMER or MetaCyc_GJU4_833_MONOMER or MetaCyc_GJU4_834_MONOMER.
- a tRNA precursor with a short 3' extension ⇌ an uncharged tRNA + a nucleoside monophosphate in the intracellular. MNXR38002_i (EC 3.1.13.5), no gene assigned.
- ribonucleoside diphosphate + an uncharged tRNA ⇌ a tRNA precursor with a short 3' extension + phosphate in the intracellular. MNXR38000_i (EC 2.7.7.56), encoded by MetaCyc_GJU4_897_MONOMER.
- a nucleoside monophosphate ⇌ mutated tRNA in the intracellular. MNXR38004_i (EC 3.1.13.1), encoded by MetaCyc_GJU4_419_MONOMER.
- a nucleoside monophosphate ⇌ RNase II degradation substrate mRNA in the intracellular. MNXR36848_i (EC 3.1.13.1), encoded by MetaCyc_GJU4_366_MONOMER or MetaCyc_GJU4_419_MONOMER.
- H2O + single-stranded DNA ⇌ a single-stranded oligodeoxyribonucleotide + a nucleoside monophosphate in the intracellular. MNXR61637_i (EC 3.1.11.6), encoded by MetaCyc_GJU4_347_MONOMER or MetaCyc_GJU4_348_MONOMER.
- H2O + a nucleoside monophosphate ⇌ ribonucleoside + phosphate in the intracellular. 5'-ribonucleotide phosphohydrolase (EC 3.1.3.31, 3.1.3.5), encoded by MetaCyc_GJU4_229_MONOMER.
- a polycistronic tRNA precursor ⇌ a tRNA precursor with a 5' extension and a short 3' extension + a polycistronic tRNA precursor in the intracellular. MNXR24313_i (EC 3.1.26.12), encoded by MetaCyc_GJU4_366_MONOMER or MetaCyc_GJU4_859_MONOMER.
- a polycistronic tRNA precursor ⇌ a polycistronic tRNA precursor + a tRNA precursor with a 5' extension and a long 3' trailer in the intracellular. MNXR24306_i (EC 3.1.26.12), encoded by MetaCyc_GJU4_366_MONOMER or MetaCyc_GJU4_859_MONOMER.
- diphosphate(3-) + RNA ⇌ RNA + ribonucleoside triphosphate in the intracellular. MNXR14612_i (EC 2.7.7.48, 2.7.7.6), encoded by MetaCyc_GJU4_329_MONOMER or MetaCyc_GJU4_538_MONOMER.
- RNA + H2O ⇌ a 3' phosphooligonucleotide + nucleoside 3'-phosphate in the intracellular. MNXR61660_i (EC 3.1.27.1, 3.1.27.5), encoded by MetaCyc_GJU4_366_MONOMER.
- RNA + ribonucleoside diphosphate ⇌ RNA + phosphate in the intracellular. MNXR17217_i (EC 2.7.7.56, 2.7.7.8), encoded by MetaCyc_GJU4_897_MONOMER.
- H(+) + ATP + ribonucleoside diphosphate ⇌ ribonucleoside triphosphate + ADP in the intracellular. ATP:nucleoside-diphosphate phosphotransferase (EC 2.7.4.6), encoded by MetaCyc_GJU4_531_MONOMER.
- H(+) + an apo glycine-cleavage complex H protein + lipoate + ATP ⇌ diphosphate(3-) + AMP + a [glycine-cleavage complex H protein] N6-lipoyl-L-lysine in the intracellular. MNXR24114_i (EC 2.7.7.63), encoded by MetaCyc_GJU4_299_MONOMER or MetaCyc_GJU4_530_MONOMER.
- AMP + a [glycine-cleavage complex H protein] N6-lipoyl-L-lysine ⇌ an apo glycine-cleavage complex H protein + lipoyl-AMP(1-) in the intracellular. MNXR62758_i (EC 2.7.7.63), encoded by MetaCyc_GJU4_299_MONOMER or MetaCyc_GJU4_530_MONOMER.
- AMP + a [lipoyl-carrier protein] N6-lipoyl-L-lysine ⇌ lipoyl-AMP(1-) + lipoylprotein in the intracellular. MNXR63595_i (EC 2.7.7.63), encoded by MetaCyc_GJU4_299_MONOMER or MetaCyc_GJU4_530_MONOMER.
- H2O + a [lipoyl-carrier protein] N6-lipoyl-L-lysine ⇌ lipoate + lipoylprotein in the intracellular. MNXR62751_i (EC 3.5.1.-), no gene assigned.
- a [lipoyl-carrier protein] N6-lipoyl-L-lysine + glycine cleavage system lipoyl carrier ⇌ a [glycine-cleavage complex H protein] N6-lipoyl-L-lysine + lipoylprotein in the intracellular. MNXR62752_i (EC 2.3.1.200), no gene assigned.
- diphosphate(3-) + a carboxy-adenylated-[ThiS sulfur-carrier protein] ⇌ a ThiS sulfur-carrier protein + ATP in the intracellular. MNXR24017_i (EC 2.7.7.73), no gene assigned.
- 2-iminoacetate + 1-deoxy-D-xylulose 5-phosphate(2-) + a thiocarboxy-adenylated-[ThiS-Protein] ⇌ a ThiS sulfur-carrier protein + 2 H2O + (R,Z)- 2-(2-carboxy-4-methylthiazol-5(2H)-ylidene)ethyl phosphate in the intracellular. MNXR24802_i (EC 2.8.1.10), no gene assigned.
- a biotinylated [BCCP monomer] + diphosphate(3-) + AMP ⇌ a [biotin-carboxyl-carrier protein monomer] + ATP + biotin in the intracellular. MNXR20176_i (EC 6.3.4.15), no gene assigned.
- CO(2) + a 3-oxo-dodecanoyl-[acp] + holo-[acyl-carrier protein] ⇌ a decanoyl-[acp] + a malonyl-[acp] in the intracellular. MNXR37883_i (EC 2.3.1.41), no gene assigned.
- H(+) + NADPH + a trans-Δ2-decenoyl-[acp] ⇌ NADP(+) + a decanoyl-[acp] in the intracellular. MNXR23872_i (EC 1.3.1.39), no gene assigned.
- H(+) + NADH(2-) + a trans-Δ2-decenoyl-[acp] ⇌ a decanoyl-[acp] + NAD(+) in the intracellular. MNXR23951_i (EC 1.3.1.9), no gene assigned.
- H(+) + NADH(2-) + a trans tetradec-2-enoyl-[acp] ⇌ a myristoyl-[acp] + NAD(+) in the intracellular. MNXR23953_i (EC 1.3.1.9), no gene assigned.
- H(+) + NADH(2-) + a trans dodec-2-enoyl-[acp] ⇌ a dodecanoyl-[acp] + NAD(+) in the intracellular. MNXR23952_i (EC 1.3.1.9), no gene assigned.
- H(+) + NADH(2-) + a trans oct-2-enoyl-[acp] ⇌ an octanoyl-[acp] + NAD(+) in the intracellular. MNXR23950_i (EC 1.3.1.9), no gene assigned.
- H(+) + NADPH + a trans oct-2-enoyl-[acp] ⇌ NADP(+) + an octanoyl-[acp] in the intracellular. MNXR23869_i (EC 1.3.1.39), no gene assigned.
- CO(2) + a 3-oxo-decanoyl-[acp] + holo-[acyl-carrier protein] ⇌ an octanoyl-[acp] + a malonyl-[acp] in the intracellular. MNXR37882_i (EC 2.3.1.41), no gene assigned.
- CO(2) + a 3-oxo-octanoyl-[acp] + holo-[acyl-carrier protein] ⇌ a malonyl-[acp] + a hexanoyl-[acp] in the intracellular. MNXR37881_i (EC 2.3.1.41), no gene assigned.
- H(+) + NADH(2-) + a trans hex-2-enoyl-[acp] ⇌ a hexanoyl-[acp] + NAD(+) in the intracellular. MNXR23949_i (EC 1.3.1.9), no gene assigned.
- H(+) + NADH(2-) + a [2-oxoglutarate dehydrogenase E2 protein] N6-lipoyl-L-lysine ⇌ a [2-oxoglutarate dehydrogenase E2 protein] N6-dihydrolipoyl-L-lysine + NAD(+) in the intracellular. MNXR22917_i (EC 1.8.1.4), encoded by MetaCyc_GJU4_57_MONOMER or MetaCyc_GJU4_588_MONOMER.
- H(+) + NADH(2-) + an [apo BCAA dehydrogenase E2 protein] N6-lipoyl-L-lysine ⇌ an [apo BCAA dehydrogenase E2 protein] N6-dihydrolipoyl-L-lysine + NAD(+) in the intracellular. MNXR22918_i (EC 1.8.1.4), encoded by MetaCyc_GJU4_360_MONOMER or MetaCyc_GJU4_588_MONOMER.
- H(+) + NADH(2-) + a [lipoyl-carrier protein] N6-lipoyl-L-lysine ⇌ a [lipoyl-carrier protein] N6-dihydrolipoyl-L-lysine + NAD(+) in the intracellular. MNXR61473_i (EC 1.8.1.4), encoded by MetaCyc_GJU4_588_MONOMER.
- CoA + 3-methyl-2-oxobutanoate + NAD(+) ⇌ NADH(2-) + CO(2) + isobutyryl-CoA in the intracellular. 3-methyl-2-oxobutanoate:NAD+ oxidoreductase (CoA-mehtylpropanoylating) (EC 1.2.1.25), encoded by MetaCyc_GJU4_360_MONOMER.
- NADH(2-) + H2O ⇌ (6R)-6beta-hydroxy-1,4,5,6-tetrahydronicotinamide adenine dinucleotide in the intracellular. MNXR22349_i, no gene assigned.
- NADH(2-) + H2O ⇌ (6S)-6beta-hydroxy-1,4,5,6-tetrahydronicotinamide adenine dinucleotide in the intracellular. MNXR22348_i, no gene assigned.
- H(+) + NADPH + a 3-oxoacyl-[acp] ⇌ NADP(+) + a (3R)-3-hydroxyacyl-[acyl-carrier protein] in the intracellular. MNXR19616_i (EC 1.1.1.100), encoded by MetaCyc_GJU4_251_MONOMER or MetaCyc_GJU4_863_MONOMER.
- H2O + a trans-2-enoyl-[acyl-carrier protein] ⇌ a (3R)-3-hydroxyacyl-[acyl-carrier protein] in the intracellular. MNXR19611_i (EC 4.2.1.59), encoded by MetaCyc_GJU4_863_MONOMER.
- a stearoyl-[acp] + NADP(+) ⇌ a trans-octadec-2-enoyl-[acp] + NADPH + H(+) in the intracellular. RXN3O-5293, no gene assigned.
- 2 H(+) + 2 superoxide ⇌ hydrogen peroxide + dioxygen in the intracellular. superoxide:superoxide oxidoreductase (EC 1.15.1.1), encoded by MetaCyc_GJU4_308_MONOMER.
- a 7-hydroxy-long-chain acyl-[acp]: + a reduced flavodoxin + dioxygen ⇌ a 7,8-dihydroxy-long-chain acyl-[acp]: + an oxidized flavodoxin + H2O in the intracellular. RXN-13836, no gene assigned.
- H2O + dATP + an oxidized flavodoxin ⇌ ATP + a reduced flavodoxin in the intracellular. MNXR24365_i, no gene assigned.
- 4 H(+) + 2 H2O + 2 L-glutamine residue ⇌ 4 H(+) + 2 an ubiquinol + dioxygen in the intracellular. MNXR63906_i (EC 1.10.3.-), encoded by MetaCyc_GJU4_14_MONOMER or MetaCyc_GJU4_15_MONOMER.
- 5 H(+) + 2 H2O + 2 L-glutamine residue ⇌ 5 H(+) + 2 an ubiquinol + dioxygen in the intracellular. MNXR62587_i (EC 1.10.3.10, 1.10.3.11), encoded by MetaCyc_GJU4_14_MONOMER or MetaCyc_GJU4_15_MONOMER.
- succinate(2-) + L-glutamine residue ⇌ an ubiquinol + fumarate(2-) in the intracellular. MNXR64189_i (EC 1.3.5.1), encoded by MetaCyc_GJU4_622_MONOMER.
- succinate(2-) + a menaquinone ⇌ a menaquinol + fumarate(2-) in the intracellular. MNXR52112_i (EC 1.3.5.4), encoded by MetaCyc_GJU4_622_MONOMER.
- protoporphyrinogen(2-) + 3 a menaquinone ⇌ 3 a menaquinol + Protoporphyrin in the intracellular. MNXR63934_i (EC 1.3.5.3), no gene assigned.
- H(+) + CoA + succinate(2-) + GTP ⇌ GDP(2-) + phosphate + succinyl-CoA in the intracellular. MNXR64188_i (EC 6.2.1.4), encoded by MetaCyc_GJU4_874_MONOMER or MetaCyc_GJU4_875_MONOMER.
- H(+) + CoA + itaconate(2-) + GTP ⇌ itaconyl-CoA(5-) + GDP(2-) + phosphate in the intracellular. Itaconate:CoA ligase (GDP-forming) (EC 6.2.1.4), encoded by MetaCyc_GJU4_874_MONOMER or MetaCyc_GJU4_875_MONOMER.
- H2O + dGDP + an oxidized NrdH glutaredoxin-like protein ⇌ GDP(2-) + a reduced NrdH glutaredoxin-like protein in the intracellular. MNXR63988_i (EC 1.17.4.-), no gene assigned.
- H2O + dADP + an oxidized NrdH glutaredoxin-like protein ⇌ ADP + a reduced NrdH glutaredoxin-like protein in the intracellular. MNXR63987_i (EC 1.17.4.-), no gene assigned.
- H(+) + NH4(+) ⇌ NH4(+) in the intracellular. MNXR24226_i, no gene assigned.
- H(+) + 2-iminoacetate + H2O ⇌ NH4(+) + glyoxylate in the intracellular. MNXR62931_i (EC 1.4.3.19), no gene assigned.
- 4 H(+) + H2O + 4 porphobilinogen(1-) ⇌ 4 H(+) + 4 NH4(+) + hydroxymethylbilane in the intracellular. MNXR37222_i (EC 2.5.1.61), encoded by MetaCyc_GJU4_313_MONOMER.